Estrogen metabolism in Homo sapiens
Subsystem of blankName (saracardoso/Metabolic_Models), a genome-scale metabolic model of Homo sapiens. It holds 62 reactions and 71 genes.

- 2 H+ + O2 + testosterone -> 19-hydroxytestosterone + H2O in the cytosol. MAR02029 (EC 1.14.14.1), encoded by CYP3A43 or CYP2D6 or CYP3A5 or CYP2C18 or CYP2E1 or CYP2J2 or CYP19A1 or CYP1B1 or CYP2C9 or CYP2C8 or CYP1A1 or CYP1A2 or CYP4B1 or CYP2U1 or CYP3A4 or CYP3A7 or CYP2C19 or CYP2S1 or CYP4F11 or CYP4Z1 or CYP4F12 or CYP4X1 or CYP4F8 or CYP2B6 or CYP2F1 or CYP2A13 or CYP2A7 or CYP2A6 or CYP3A7-CYP3A51P.
- 19-hydroxytestosterone + 2 H+ + O2 -> 19-oxo-testosterone + 2 H2O in the cytosol. MAR02030 (EC 1.14.14.1), encoded by CYP3A43 or CYP2D6 or CYP3A5 or CYP2C18 or CYP2E1 or CYP2J2 or CYP19A1 or CYP1B1 or CYP2C9 or CYP2C8 or CYP1A1 or CYP1A2 or CYP4B1 or CYP2U1 or CYP3A4 or CYP3A7 or CYP2C19 or CYP2S1 or CYP4F11 or CYP4Z1 or CYP4F12 or CYP4X1 or CYP4F8 or CYP2B6 or CYP2F1 or CYP2A13 or CYP2A7 or CYP2A6 or CYP3A7-CYP3A51P. Closed in the default model.
- 19-oxo-testosterone + NADPH + O2 -> estradiol-17beta + formate + H2O + NADP+ in the cytosol. MAR02031 (EC 1.14.14.1), encoded by CYP3A43 or CYP2D6 or CYP3A5 or CYP2C18 or CYP2E1 or CYP2J2 or CYP19A1 or CYP1B1 or CYP2C9 or CYP2C8 or CYP1A1 or CYP1A2 or CYP4B1 or CYP2U1 or CYP3A4 or CYP3A7 or CYP2C19 or CYP2S1 or CYP4F11 or CYP4Z1 or CYP4F12 or CYP4X1 or CYP4F8 or CYP2B6 or CYP2F1 or CYP2A13 or CYP2A7 or CYP2A6 or CYP3A7-CYP3A51P. Closed in the default model.
- estradiol-17beta + H+ + NADPH + O2 -> 2-hydroxyestradiol-17beta + H2O + NADP+ in the cytosol. MAR02042 (EC 1.14.14.1), encoded by CYP3A43 or CYP2D6 or CYP3A5 or CYP2C18 or CYP2E1 or CYP2J2 or CYP19A1 or CYP1B1 or CYP2C9 or CYP2C8 or CYP1A1 or CYP1A2 or CYP4B1 or CYP2U1 or CYP3A4 or CYP3A7 or CYP2C19 or CYP2S1 or CYP4F11 or CYP4Z1 or CYP4F12 or CYP4X1 or CYP4F8 or CYP2B6 or CYP2F1 or CYP2A13 or CYP2A7 or CYP2A6. PMID 9380738.
- 2-hydroxy-3-methoxy-17beta-estradiol + H+ + SAH <-> 2-hydroxyestradiol-17beta + SAM in the cytosol. MAR02044 (EC 2.1.1.6), encoded by COMT or LRRC51 or TOMT. PMID 9380738, 11559542, 9380738, 11559542, 11559542, 9380738, 9380738, 11559542.
- 2-hydroxyestradiol-17beta + SAM <-> 2-methoxyestradiol-17beta + H+ + SAH in the cytosol. MAR02045 (EC 2.1.1.6), encoded by COMT or LRRC51 or TOMT. PMID 11559542.
- 17beta-estradiol-2,3-semiquinone + 2 H2O <-> 2-hydroxyestradiol-17beta + H+ + H2O2 in the cytosol. MAR02099 (EC 1.11.1.7, 1.11.1.8, 1.11.2.2), encoded by MPO or TPO or PRDX6 or EPX or LPO.
- estradiol-17beta + H+ + NADPH + O2 -> 4-hydroxy-17beta-estradiol + H2O + NADP+ in the cytosol. MAR02046 (EC 1.14.13.67), encoded by CYP3A4. PMID 1449532, 9380738, 9380738, 1449532, 1449532, 9380738, 9380738, 1449532. Closed in the default model.
- 4-hydroxy-17beta-estradiol + SAM <-> 4-methoxy-17beta-estradiol + H+ + SAH in the cytosol. MAR02048 (EC 2.1.1.6), encoded by COMT or LRRC51 or TOMT. PMID 9380738, 11559542, 11559542, 11559542, 11559542, 9380738, 9380738, 9380738.
- 17beta-estradiol-3,4-semiquinone + 2 H2O <-> 4-hydroxy-17beta-estradiol + H2O2 in the cytosol. MAR02088 (EC 1.11.1.7, 1.11.1.8, 1.11.2.2), encoded by MPO or TPO or PRDX6 or EPX or LPO.
- 4-androstene-3,17-dione + 2 H+ + O2 -> 19-hydroxyandrostenedione + H2O in the cytosol. MAR02032 (EC 1.14.14.1), encoded by CYP3A43 or CYP2D6 or CYP3A5 or CYP2C18 or CYP2E1 or CYP2J2 or CYP19A1 or CYP1B1 or CYP2C9 or CYP2C8 or CYP1A1 or CYP1A2 or CYP4B1 or CYP2U1 or CYP3A4 or CYP3A7 or CYP2C19 or CYP2S1 or CYP4F11 or CYP4Z1 or CYP4F12 or CYP4X1 or CYP4F8 or CYP2B6 or CYP2F1 or CYP2A13 or CYP2A7 or CYP2A6 or CYP3A7-CYP3A51P. Closed in the default model.
- 19-hydroxyandrostenedione + 2 H+ + O2 -> 19-oxoandrostenedione + 2 H2O in the cytosol. MAR02033 (EC 1.14.14.1), encoded by CYP3A43 or CYP2D6 or CYP3A5 or CYP2C18 or CYP2E1 or CYP2J2 or CYP19A1 or CYP1B1 or CYP2C9 or CYP2C8 or CYP1A1 or CYP1A2 or CYP4B1 or CYP2U1 or CYP3A4 or CYP3A7 or CYP2C19 or CYP2S1 or CYP4F11 or CYP4Z1 or CYP4F12 or CYP4X1 or CYP4F8 or CYP2B6 or CYP2F1 or CYP2A13 or CYP2A7 or CYP2A6 or CYP3A7-CYP3A51P. Closed in the default model.
- 19-oxoandrostenedione + NADPH + O2 -> estrone + formate + H2O + NADP+ in the cytosol. MAR02034 (EC 1.14.14.1), encoded by CYP3A43 or CYP2D6 or CYP3A5 or CYP2C18 or CYP2E1 or CYP2J2 or CYP19A1 or CYP1B1 or CYP2C9 or CYP2C8 or CYP1A1 or CYP1A2 or CYP4B1 or CYP2U1 or CYP3A4 or CYP3A7 or CYP2C19 or CYP2S1 or CYP4F11 or CYP4Z1 or CYP4F12 or CYP4X1 or CYP4F8 or CYP2B6 or CYP2F1 or CYP2A13 or CYP2A7 or CYP2A6 or CYP3A7-CYP3A51P. Closed in the default model.
- estrone + H+ + NADPH -> estradiol-17beta + NADP+ in the cytosol. MAR02036 (EC 1.1.1.62), encoded by HSD17B6 or HSD17B2 or HSD17B1 or HSD17B7 or HSD17B12 or HSD17B11 or HSD17B8. PMID 19027824. Closed in the default model.
- estrone + PAPS -> estrone 3-sulfate + H+ + PAP in the cytosol. MAR02037 (EC 2.8.2.4), encoded by SULT1E1 or SULT1A1 or SULT1A3. Closed in the default model.
- estrone 3-sulfate + H2O -> estrone + H+ + sulfate in the cytosol. MAR02038 (EC 3.1.6.1, 3.1.6.2), encoded by ARSD or STS or ARSL.
- estrone + H+ + NADPH + O2 -> 4-hydroxyestrone + H2O + NADP+ in the cytosol. MAR02049 (EC 1.14.13.67), encoded by CYP3A4. PMID 9380738, 1449532, 9380738, 9380738, 9380738, 1449532, 1449532, 1449532.
- 4-hydroxyestrone + SAM <-> 4-methoxyestrone + H+ + SAH in the cytosol. MAR02052 (EC 2.1.1.6), encoded by COMT or LRRC51 or TOMT. PMID 9380738, 11559542, 11559542, 11559542, 9380738, 11559542, 9380738, 9380738.
- 4-hydroxyestrone + H+ + H2O2 <-> estrone-3,4-semiquinone + 2 H2O in the cytosol. MAR02076 (EC 1.11.1.7, 1.11.1.8, 1.11.2.2), encoded by MPO or TPO or PRDX6 or EPX or LPO.
- estrone-3,4-semiquinone + O2 -> estrone-3,4-quinone + H+ + O2- in the cytosol. MAR02079, no gene assigned. PMID 9380738, 9380738, 9380738.
- 4-hydroxyestrone-2-S-glutathione <-> estrone-3,4-quinone + GSH in the cytosol. MAR02083 (EC 2.5.1.18), encoded by MGST1 or GSTO2 or GSTP1 or MGST2 or GSTT2 or GSTZ1 or GSTT2B or GSTM1 or GSTM5 or GSTM3 or MGST3 or GSTO1 or HPGDS or GSTM4 or GSTA4 or GSTA3 or GSTA5 or GSTK1 or GSTM2 or GSTA1 or GSTA2. PMID 9380738, 12119004, 12119004, 12119004, 9380738, 12119004, 9380738, 9380738.
- 2-hydroxyestrone-1-S-glutathione <-> estrone-2,3-quinone + GSH in the cytosol. MAR02068 (EC 2.5.1.18), encoded by MGST1 or GSTO2 or GSTP1 or MGST2 or GSTT2 or GSTZ1 or GSTT2B or GSTM1 or GSTM5 or GSTM3 or MGST3 or GSTO1 or HPGDS or GSTM4 or GSTA4 or GSTA3 or GSTA5 or GSTK1 or GSTM2 or GSTA1 or GSTA2. PMID 9380738, 12119004, 12119004, 12119004, 12119004, 9380738, 9380738, 9380738.
- 2-hydroxyestrone-4-S-glutathione <-> estrone-2,3-quinone + GSH in the cytosol. MAR02072 (EC 2.5.1.18), encoded by MGST1 or GSTO2 or GSTP1 or MGST2 or GSTT2 or GSTZ1 or GSTT2B or GSTM1 or GSTM5 or GSTM3 or MGST3 or GSTO1 or HPGDS or GSTM4 or GSTA4 or GSTA3 or GSTA5 or GSTK1 or GSTM2 or GSTA1 or GSTA2. PMID 9380738.
- 17beta-estradiol-3,4-quinone + GSH <-> 4-hydroxy-17beta-estradiol-2-S-glutathione in the cytosol. MAR02095 (EC 2.5.1.18), encoded by MGST1 or GSTO2 or GSTP1 or MGST2 or GSTT2 or GSTZ1 or GSTT2B or GSTM1 or GSTM5 or GSTM3 or MGST3 or GSTO1 or HPGDS or GSTM4 or GSTA4 or GSTA3 or GSTA5 or GSTK1 or GSTM2 or GSTA1 or GSTA2. PMID 12119004, 9380738, 9380738, 12119004, 9380738, 12119004, 9380738, 12119004.
- 17beta-estradiol-2,3-quinone + GSH <-> 2-hydroxy-17beta-estradiol-4-S-glutathione in the cytosol. MAR02106 (EC 2.5.1.18), encoded by MGST1 or GSTO2 or GSTP1 or MGST2 or GSTT2 or GSTZ1 or GSTT2B or GSTM1 or GSTM5 or GSTM3 or MGST3 or GSTO1 or HPGDS or GSTM4 or GSTA4 or GSTA3 or GSTA5 or GSTK1 or GSTM2 or GSTA1 or GSTA2. PMID 9705753.
- 17beta-estradiol-2,3-quinone + GSH <-> 2-hydroxy-17beta-estradiol-1-S-glutathione in the cytosol. MAR02110 (EC 2.5.1.18), encoded by MGST1 or GSTO2 or GSTP1 or MGST2 or GSTT2 or GSTZ1 or GSTT2B or GSTM1 or GSTM5 or GSTM3 or MGST3 or GSTO1 or HPGDS or GSTM4 or GSTA4 or GSTA3 or GSTA5 or GSTK1 or GSTM2 or GSTA1 or GSTA2. PMID 9380738.
- estrone + H+ + NADPH + O2 -> 16alpha-hydroxyestrone + H2O + NADP+ in the cytosol. MAR02053 (EC 1.14.14.1), encoded by CYP3A43 or CYP2D6 or CYP3A5 or CYP2C18 or CYP2E1 or CYP2J2 or CYP19A1 or CYP1B1 or CYP2C9 or CYP2C8 or CYP1A1 or CYP1A2 or CYP4B1 or CYP2U1 or CYP3A4 or CYP3A7 or CYP2C19 or CYP2S1 or CYP4F11 or CYP4Z1 or CYP4F12 or CYP4X1 or CYP4F8 or CYP2B6 or CYP2F1 or CYP2A13 or CYP2A7 or CYP2A6. PMID 12038704, 10337002. Closed in the default model.
- estrone + H+ + NADPH + O2 -> 2-hydroxyestrone + H2O + NADP+ in the cytosol. MAR02055 (EC 1.14.13.67), encoded by CYP3A4. PMID 9380738, 1449532, 9380738, 1449532, 9380738, 1449532, 9380738, 1449532.
- 2-hydroxyestrone + SAM <-> 2-methoxyestrone + H+ + SAH in the cytosol. MAR02058 (EC 2.1.1.6), encoded by COMT or LRRC51 or TOMT. PMID 11559542, 9380738, 11559542, 9380738, 9380738, 11559542, 11559542, 9380738.
- 2-hydroxy-3-methoxyestrone + H+ + SAH <-> 2-hydroxyestrone + SAM in the cytosol. MAR02060 (EC 2.1.1.6), encoded by COMT or LRRC51 or TOMT. PMID 9380738, 9380738, 11559542, 11559542, 9380738, 9380738, 11559542, 11559542.
- 2-hydroxyestrone + H+ + H2O2 <-> estrone-2,3-semiquinone + 2 H2O in the cytosol. MAR02061 (EC 1.11.1.7, 1.11.1.8, 1.11.2.2), encoded by MPO or TPO or PRDX6 or EPX or LPO.
- estrone-2,3-semiquinone + O2 -> estrone-2,3-quinone + H+ + O2- in the cytosol. MAR02064, no gene assigned. PMID 9380738, 9380738, 9380738.
- estradiol-17beta + H+ + NADPH + O2 -> 2-hydroxyestradiol-17beta + H2O + NADP+ in the endoplasmic reticulum. MAR02043 (EC 1.14.14.1), encoded by CYP3A43 or CYP2D6 or CYP3A5 or CYP2C18 or CYP2E1 or CYP2J2 or CYP19A1 or CYP1B1 or CYP2C9 or CYP2C8 or CYP1A1 or CYP1A2 or CYP4B1 or CYP2U1 or CYP3A4 or CYP3A7 or CYP2C19 or CYP2S1 or CYP4F11 or CYP4Z1 or CYP4F12 or CYP4X1 or CYP4F8 or CYP2B6 or CYP2F1 or CYP2A13 or CYP2A7 or CYP2A6. PMID 9380738.
- estradiol-17beta + H+ + NADPH + O2 -> 4-hydroxy-17beta-estradiol + H2O + NADP+ in the endoplasmic reticulum. MAR02047 (EC 1.14.13.67), encoded by CYP3A4. PMID 1449532, 9380738, 9380738, 1449532, 1449532, 9380738, 9380738, 1449532. Closed in the default model.
- estrone + H+ + NADPH + O2 -> 4-hydroxyestrone + H2O + NADP+ in the endoplasmic reticulum. MAR02051 (EC 1.14.13.67), encoded by CYP3A4. PMID 9380738, 1449532, 9380738, 9380738, 9380738, 1449532, 1449532, 1449532.
- 4-hydroxyestrone + H+ + H2O2 <-> estrone-3,4-semiquinone + 2 H2O in the endoplasmic reticulum. MAR02078 (EC 1.11.1.7, 1.11.1.8, 1.11.2.2), encoded by MPO or TPO or PRDX6 or EPX or LPO.
- estrone + H+ + NADPH + O2 -> 16alpha-hydroxyestrone + H2O + NADP+ in the endoplasmic reticulum. MAR02054 (EC 1.14.14.1), encoded by CYP3A43 or CYP2D6 or CYP3A5 or CYP2C18 or CYP2E1 or CYP2J2 or CYP19A1 or CYP1B1 or CYP2C9 or CYP2C8 or CYP1A1 or CYP1A2 or CYP4B1 or CYP2U1 or CYP3A4 or CYP3A7 or CYP2C19 or CYP2S1 or CYP4F11 or CYP4Z1 or CYP4F12 or CYP4X1 or CYP4F8 or CYP2B6 or CYP2F1 or CYP2A13 or CYP2A7 or CYP2A6. PMID 12038704, 10337002.
- estrone + H+ + NADPH + O2 -> 2-hydroxyestrone + H2O + NADP+ in the endoplasmic reticulum. MAR02057 (EC 1.14.13.67), encoded by CYP3A4. PMID 9380738, 1449532, 9380738, 1449532, 9380738, 1449532, 9380738, 1449532.
- 2-hydroxyestrone + SAM <-> 2-methoxyestrone + H+ + SAH in the endoplasmic reticulum. MAR02059 (EC 2.1.1.6), encoded by COMT or LRRC51 or TOMT. PMID 11559542, 9380738, 11559542, 9380738, 9380738, 11559542, 11559542, 9380738.
- 2-hydroxyestrone + H+ + H2O2 <-> estrone-2,3-semiquinone + 2 H2O in the endoplasmic reticulum. MAR02063 (EC 1.11.1.7, 1.11.1.8, 1.11.2.2), encoded by MPO or TPO or PRDX6 or EPX or LPO.
- 2-hydroxyestrone-1-S-glutathione <-> estrone-2,3-quinone + GSH in the mitochondria. MAR02069 (EC 2.5.1.18), encoded by MGST1 or GSTO2 or GSTP1 or MGST2 or GSTT2 or GSTZ1 or GSTT2B or GSTM1 or GSTM5 or GSTM3 or MGST3 or GSTO1 or HPGDS or GSTM4 or GSTA4 or GSTA3 or GSTA5 or GSTK1 or GSTM2 or GSTA1 or GSTA2. PMID 9380738, 12119004, 12119004, 12119004, 12119004, 9380738, 9380738, 9380738.
- 2-hydroxyestrone-4-S-glutathione <-> estrone-2,3-quinone + GSH in the mitochondria. MAR02073 (EC 2.5.1.18), encoded by MGST1 or GSTO2 or GSTP1 or MGST2 or GSTT2 or GSTZ1 or GSTT2B or GSTM1 or GSTM5 or GSTM3 or MGST3 or GSTO1 or HPGDS or GSTM4 or GSTA4 or GSTA3 or GSTA5 or GSTK1 or GSTM2 or GSTA1 or GSTA2. PMID 9380738.
- 4-hydroxyestrone-2-S-glutathione <-> estrone-3,4-quinone + GSH in the mitochondria. MAR02084 (EC 2.5.1.18), encoded by MGST1 or GSTO2 or GSTP1 or MGST2 or GSTT2 or GSTZ1 or GSTT2B or GSTM1 or GSTM5 or GSTM3 or MGST3 or GSTO1 or HPGDS or GSTM4 or GSTA4 or GSTA3 or GSTA5 or GSTK1 or GSTM2 or GSTA1 or GSTA2. PMID 9380738, 12119004, 12119004, 12119004, 9380738, 12119004, 9380738, 9380738.
- 17beta-estradiol-3,4-quinone + GSH <-> 4-hydroxy-17beta-estradiol-2-S-glutathione in the mitochondria. MAR02096 (EC 2.5.1.18), encoded by MGST1 or GSTO2 or GSTP1 or MGST2 or GSTT2 or GSTZ1 or GSTT2B or GSTM1 or GSTM5 or GSTM3 or MGST3 or GSTO1 or HPGDS or GSTM4 or GSTA4 or GSTA3 or GSTA5 or GSTK1 or GSTM2 or GSTA1 or GSTA2. PMID 12119004, 9380738, 9380738, 12119004, 9380738, 12119004, 9380738, 12119004.
- 17beta-estradiol-2,3-quinone + GSH <-> 2-hydroxy-17beta-estradiol-4-S-glutathione in the mitochondria. MAR02107 (EC 2.5.1.18), encoded by MGST1 or GSTO2 or GSTP1 or MGST2 or GSTT2 or GSTZ1 or GSTT2B or GSTM1 or GSTM5 or GSTM3 or MGST3 or GSTO1 or HPGDS or GSTM4 or GSTA4 or GSTA3 or GSTA5 or GSTK1 or GSTM2 or GSTA1 or GSTA2. PMID 9705753.
- 17beta-estradiol-2,3-quinone + GSH <-> 2-hydroxy-17beta-estradiol-1-S-glutathione in the mitochondria. MAR02111 (EC 2.5.1.18), encoded by MGST1 or GSTO2 or GSTP1 or MGST2 or GSTT2 or GSTZ1 or GSTT2B or GSTM1 or GSTM5 or GSTM3 or MGST3 or GSTO1 or HPGDS or GSTM4 or GSTA4 or GSTA3 or GSTA5 or GSTK1 or GSTM2 or GSTA1 or GSTA2. PMID 9380738.
- 2-hydroxyestrone-1-S-glutathione <-> estrone-2,3-quinone + GSH in the endoplasmic reticulum. MAR02070 (EC 2.5.1.18), encoded by MGST1 or GSTO2 or GSTP1 or MGST2 or GSTT2 or GSTZ1 or GSTT2B or GSTM1 or GSTM5 or GSTM3 or MGST3 or GSTO1 or HPGDS or GSTM4 or GSTA4 or GSTA3 or GSTA5 or GSTK1 or GSTM2 or GSTA1 or GSTA2. PMID 9380738, 12119004, 12119004, 12119004, 12119004, 9380738, 9380738, 9380738.
- 2-hydroxyestrone-4-S-glutathione <-> estrone-2,3-quinone + GSH in the endoplasmic reticulum. MAR02074 (EC 2.5.1.18), encoded by MGST1 or GSTO2 or GSTP1 or MGST2 or GSTT2 or GSTZ1 or GSTT2B or GSTM1 or GSTM5 or GSTM3 or MGST3 or GSTO1 or HPGDS or GSTM4 or GSTA4 or GSTA3 or GSTA5 or GSTK1 or GSTM2 or GSTA1 or GSTA2. PMID 9380738.
- 4-hydroxyestrone-2-S-glutathione <-> estrone-3,4-quinone + GSH in the endoplasmic reticulum. MAR02085 (EC 2.5.1.18), encoded by MGST1 or GSTO2 or GSTP1 or MGST2 or GSTT2 or GSTZ1 or GSTT2B or GSTM1 or GSTM5 or GSTM3 or MGST3 or GSTO1 or HPGDS or GSTM4 or GSTA4 or GSTA3 or GSTA5 or GSTK1 or GSTM2 or GSTA1 or GSTA2. PMID 9380738, 12119004, 12119004, 12119004, 9380738, 12119004, 9380738, 9380738.
- 17beta-estradiol-3,4-quinone + GSH <-> 4-hydroxy-17beta-estradiol-2-S-glutathione in the endoplasmic reticulum. MAR02097 (EC 2.5.1.18), encoded by MGST1 or GSTO2 or GSTP1 or MGST2 or GSTT2 or GSTZ1 or GSTT2B or GSTM1 or GSTM5 or GSTM3 or MGST3 or GSTO1 or HPGDS or GSTM4 or GSTA4 or GSTA3 or GSTA5 or GSTK1 or GSTM2 or GSTA1 or GSTA2. PMID 12119004, 9380738, 9380738, 12119004, 9380738, 12119004, 9380738, 12119004.
- 17beta-estradiol-2,3-quinone + GSH <-> 2-hydroxy-17beta-estradiol-4-S-glutathione in the endoplasmic reticulum. MAR02108 (EC 2.5.1.18), encoded by MGST1 or GSTO2 or GSTP1 or MGST2 or GSTT2 or GSTZ1 or GSTT2B or GSTM1 or GSTM5 or GSTM3 or MGST3 or GSTO1 or HPGDS or GSTM4 or GSTA4 or GSTA3 or GSTA5 or GSTK1 or GSTM2 or GSTA1 or GSTA2. PMID 9705753.
- 17beta-estradiol-2,3-quinone + GSH <-> 2-hydroxy-17beta-estradiol-1-S-glutathione in the endoplasmic reticulum. MAR02112 (EC 2.5.1.18), encoded by MGST1 or GSTO2 or GSTP1 or MGST2 or GSTT2 or GSTZ1 or GSTT2B or GSTM1 or GSTM5 or GSTM3 or MGST3 or GSTO1 or HPGDS or GSTM4 or GSTA4 or GSTA3 or GSTA5 or GSTK1 or GSTM2 or GSTA1 or GSTA2. PMID 9380738.
- 2-hydroxyestrone-1-S-glutathione <-> estrone-2,3-quinone + GSH in the peroxisome. MAR02071 (EC 2.5.1.18), encoded by MGST1 or GSTO2 or GSTP1 or MGST2 or GSTT2 or GSTZ1 or GSTT2B or GSTM1 or GSTM5 or GSTM3 or MGST3 or GSTO1 or HPGDS or GSTM4 or GSTA4 or GSTA3 or GSTA5 or GSTK1 or GSTM2 or GSTA1 or GSTA2. PMID 9380738, 12119004, 12119004, 12119004, 12119004, 9380738, 9380738, 9380738.
- 2-hydroxyestrone-4-S-glutathione <-> estrone-2,3-quinone + GSH in the peroxisome. MAR02075 (EC 2.5.1.18), encoded by MGST1 or GSTO2 or GSTP1 or MGST2 or GSTT2 or GSTZ1 or GSTT2B or GSTM1 or GSTM5 or GSTM3 or MGST3 or GSTO1 or HPGDS or GSTM4 or GSTA4 or GSTA3 or GSTA5 or GSTK1 or GSTM2 or GSTA1 or GSTA2. PMID 9380738.
- 4-hydroxyestrone-2-S-glutathione <-> estrone-3,4-quinone + GSH in the peroxisome. MAR02086 (EC 2.5.1.18), encoded by MGST1 or GSTO2 or GSTP1 or MGST2 or GSTT2 or GSTZ1 or GSTT2B or GSTM1 or GSTM5 or GSTM3 or MGST3 or GSTO1 or HPGDS or GSTM4 or GSTA4 or GSTA3 or GSTA5 or GSTK1 or GSTM2 or GSTA1 or GSTA2. PMID 9380738, 12119004, 12119004, 12119004, 9380738, 12119004, 9380738, 9380738.
- 17beta-estradiol-3,4-quinone + GSH <-> 4-hydroxy-17beta-estradiol-2-S-glutathione in the peroxisome. MAR02098 (EC 2.5.1.18), encoded by MGST1 or GSTO2 or GSTP1 or MGST2 or GSTT2 or GSTZ1 or GSTT2B or GSTM1 or GSTM5 or GSTM3 or MGST3 or GSTO1 or HPGDS or GSTM4 or GSTA4 or GSTA3 or GSTA5 or GSTK1 or GSTM2 or GSTA1 or GSTA2. PMID 12119004, 9380738, 9380738, 12119004, 9380738, 12119004, 9380738, 12119004.
- 17beta-estradiol-2,3-quinone + GSH <-> 2-hydroxy-17beta-estradiol-4-S-glutathione in the peroxisome. MAR02109 (EC 2.5.1.18), encoded by MGST1 or GSTO2 or GSTP1 or MGST2 or GSTT2 or GSTZ1 or GSTT2B or GSTM1 or GSTM5 or GSTM3 or MGST3 or GSTO1 or HPGDS or GSTM4 or GSTA4 or GSTA3 or GSTA5 or GSTK1 or GSTM2 or GSTA1 or GSTA2. PMID 9705753.
- 17beta-estradiol-2,3-quinone + GSH <-> 2-hydroxy-17beta-estradiol-1-S-glutathione in the peroxisome. MAR02113 (EC 2.5.1.18), encoded by MGST1 or GSTO2 or GSTP1 or MGST2 or GSTT2 or GSTZ1 or GSTT2B or GSTM1 or GSTM5 or GSTM3 or MGST3 or GSTO1 or HPGDS or GSTM4 or GSTA4 or GSTA3 or GSTA5 or GSTK1 or GSTM2 or GSTA1 or GSTA2. PMID 9380738.
- 17beta-estradiol-3,4-semiquinone + 2 H2O <-> 4-hydroxy-17beta-estradiol + H2O2 in the lysosome. MAR02089 (EC 1.11.1.7, 1.11.1.8, 1.11.2.2), encoded by MPO or TPO or PRDX6 or EPX or LPO.
- 17beta-estradiol-3,4-semiquinone + O2 -> 17beta-estradiol-3,4-quinone + O2- in the cytosol. MAR02091, no gene assigned. PMID 9380738, 9380738, 9380738.
- 17beta-estradiol-2,3-semiquinone + 2 H2O <-> 2-hydroxyestradiol-17beta + H+ + H2O2 in the lysosome. MAR02100 (EC 1.11.1.7, 1.11.1.8, 1.11.2.2), encoded by MPO or TPO or PRDX6 or EPX or LPO.
- 17beta-estradiol-2,3-semiquinone + O2 -> 17beta-estradiol-2,3-quinone + H+ + O2- in the cytosol. MAR02102, no gene assigned. PMID 9380738, 9380738, 9380738.

Genes: CYP3A43, CYP2D6, CYP3A5, CYP2C18, CYP2E1, CYP2J2, CYP19A1, CYP1B1, CYP2C9, CYP2C8, CYP1A1, CYP1A2, CYP4B1, CYP2U1, CYP3A4, CYP3A7, CYP2C19, CYP2S1, CYP4F11, CYP4Z1, CYP4F12, CYP4X1, CYP4F8, CYP2B6, CYP2F1, CYP2A13, CYP2A7, CYP2A6, CYP3A7-CYP3A51P, HSD17B6, HSD17B2, HSD17B1, HSD17B7, HSD17B12, HSD17B11, HSD17B8, SULT1E1, SULT1A1, SULT1A3, ARSD, STS, ARSL, COMT, LRRC51, TOMT, MPO, TPO, PRDX6, EPX, LPO, MGST1, GSTO2, GSTP1, MGST2, GSTT2, GSTZ1, GSTT2B, GSTM1, GSTM5, GSTM3, MGST3, GSTO1, HPGDS, GSTM4, GSTA4, GSTA3, GSTA5, GSTK1, GSTM2, GSTA1, GSTA2